A KEGG organism pathway
Organism: Streptococcus suis T15 (Prokaryotes > Bacteria > Bacilli > Streptococcus)
Derived from the reference map by orthology, which does not show that the pathway is active here.

[Reaction sequence 1 (genes listed for only part of it)]
1. L-Aspartate => 4-Phospho-L-aspartate. ATP + L-Aspartate <=> ADP + 4-Phospho-L-aspartate (R00480, EC 2.7.2.4). Catalysed by aspartate kinase: lysC (T15_1872).
2. 4-Phospho-L-aspartate => L-Aspartate 4-semialdehyde. L-Aspartate 4-semialdehyde + Orthophosphate + NADP+ <=> 4-Phospho-L-aspartate + NADPH + H+ (R02291, EC 1.2.1.11). Catalysed by aspartate-semialdehyde dehydrogenase: asd (T15_1284).
3. L-Aspartate 4-semialdehyde <=> L-Homoserine. L-Homoserine + NAD+ <=> L-Aspartate 4-semialdehyde + NADH + H+ (R01773, EC 1.1.1.3). Catalysed by homoserine dehydrogenase: T15_1155. Alternatively: L-Homoserine + NADP+ <=> L-Aspartate 4-semialdehyde + NADPH + H+ (R01775, EC 1.1.1.3). Catalysed by homoserine dehydrogenase: T15_1155.
4. L-Homoserine <=> O-Succinyl-L-homoserine. Succinyl-CoA + L-Homoserine <=> CoA + O-Succinyl-L-homoserine (R01777, EC 2.3.1.46). Catalysed by homoserine O-succinyltransferase/O-acetyltransferase: metA (T15_0659).
5. O-Succinyl-L-homoserine => L-Cystathionine. O-Succinyl-L-homoserine + L-Cysteine <=> L-Cystathionine + Succinate (R03260, EC 2.5.1.48). Catalysed by cystathionine gamma-synthase: metB (T15_1561).
6. From the product of step 3: L-Homoserine => O-Phospho-L-homoserine. ATP + L-Homoserine <=> ADP + O-Phospho-L-homoserine (R01771, EC 2.7.1.39). Catalysed by homoserine kinase: thrB1 (T15_1154).
7. O-Phospho-L-homoserine => L-Cystathionine. Reaction R13363. No gene is listed for this step.
8. L-Cystathionine => L-Homocysteine. L-Cystathionine + H2O <=> L-Homocysteine + Ammonia + Pyruvate (R01286, EC 4.4.1.13). Catalysed by cysteine-S-conjugate beta-lyase: patB (T15_1560).
9. L-Homocysteine => L-Methionine. 5-Methyltetrahydropteroyltri-L-glutamate + L-Homocysteine <=> Tetrahydropteroyltri-L-glutamate + L-Methionine (R04405, EC 2.1.1.14). Catalysed by 5-methyltetrahydropteroyltriglutamate--homocysteine methyltransferase: metE (T15_1836).

[Reaction sequence 2]
1. L-Serine <=> O-Acetyl-L-serine. L-Serine + Acetyl-CoA <=> O-Acetyl-L-serine + CoA (R00586, EC 2.3.1.30). Catalysed by serine O-acetyltransferase: cysE (T15_1997).
2. O-Acetyl-L-serine + Hydrogen sulfide => L-Cysteine. O-Acetyl-L-serine + Hydrogen sulfide <=> L-Cysteine + Acetate (R00897, EC 2.5.1.47). Catalysed by cysteine synthase: cysK (T15_0425).

[Reaction sequence 3 (genes listed for only part of it)]
1. L-Methionine => S-Adenosyl-L-methionine. Orthophosphate + Diphosphate + S-Adenosyl-L-methionine <=> ATP + L-Methionine + H2O (R00177, EC 2.5.1.6). Catalysed by S-adenosylmethionine synthetase: metK (T15_1636).
2. S-Adenosyl-L-methionine => S-Adenosyl-L-homocysteine. Reaction R10404. No gene is listed for this step.
3. S-Adenosyl-L-homocysteine => S-Ribosyl-L-homocysteine. S-Adenosyl-L-homocysteine + H2O <=> S-Ribosyl-L-homocysteine + Adenine (R00194, EC 3.2.2.9). Catalysed by adenosylhomocysteine nucleosidase: mtnN (T15_1577).
4. S-Ribosyl-L-homocysteine => L-Homocysteine. S-Ribosyl-L-homocysteine <=> (S)-4,5-Dihydroxypentane-2,3-dione + L-Homocysteine (R01291, EC 4.4.1.21). Catalysed by S-ribosylhomocysteine lyase: luxS (T15_0411).
5. L-Homocysteine => L-Cystathionine. Reaction R10305. No gene is listed for this step.
6. L-Cystathionine <=> L-Cysteine. Reaction R01001. No gene is listed for this step.

[Further reactions]
* 5'-Methylthioadenosine => 5-Methylthio-D-ribose. 5'-Methylthioadenosine + H2O <=> Adenine + 5-Methylthio-D-ribose (R01401, EC 3.2.2.9). Catalysed by adenosylhomocysteine nucleosidase: mtnN.
* S-Adenosyl-L-methionine => S-Adenosyl-L-homocysteine. S-Adenosyl-L-methionine + DNA cytosine <=> S-Adenosyl-L-homocysteine + 5-Methylcytosine in DNA (R04858, EC 2.1.1.37). Catalysed by DNA (cytosine-5)-methyltransferase 1: dcm (T15_0931), T15_1030, T15_1031.
* Methanethiol => L-Methionine. O-Acetyl-L-homoserine + Methanethiol <=> L-Methionine + Acetate (R00651, EC 2.5.1.49). Catalysed by O-acetylhomoserine (thiol)-lyase: metY (T15_0920).
* L-Homoserine => O-Acetyl-L-homoserine. Acetyl-CoA + L-Homoserine <=> CoA + O-Acetyl-L-homoserine (R01776, EC 2.3.1.31). Catalysed by homoserine O-succinyltransferase/O-acetyltransferase: metA.
* O-Acetyl-L-homoserine => L-Homocysteine. O-Acetyl-L-homoserine + Hydrogen sulfide <=> L-Homocysteine + Acetate (R01287, EC 2.5.1.49). Catalysed by O-acetylhomoserine (thiol)-lyase: metY.
* O-Acetyl-L-homoserine => L-Homocysteine. O-Acetyl-L-homoserine + Thiosulfate + Thioredoxin + H+ <=> L-Homocysteine + Sulfite + Thioredoxin disulfide + Acetate (R02026). Catalysed by cystathionine gamma-synthase: metB; O-acetylhomoserine (thiol)-lyase: metY.
* O-Acetyl-L-homoserine => L-Cystathionine. O-Acetyl-L-homoserine + L-Cysteine <=> L-Cystathionine + Acetate (R03217, EC 2.5.1.48). Catalysed by cystathionine gamma-synthase: metB.
* O-Succinyl-L-homoserine => 2-Oxobutanoate. O-Succinyl-L-homoserine + H2O <=> 2-Oxobutanoate + Succinate + Ammonia (R00999, EC 2.5.1.48). Catalysed by cystathionine gamma-synthase: metB.
* 2-Oxobutanoate <=> (S)-2-Aminobutanoate. (S)-2-Aminobutanoate + 2-Oxoglutarate <=> 2-Oxobutanoate + L-Glutamate (R10991, EC 2.6.1.42). Catalysed by branched-chain amino acid aminotransferase: ilvE (T15_1244).
* O-Succinyl-L-homoserine => L-Homocysteine. O-Succinyl-L-homoserine + Hydrogen sulfide <=> L-Homocysteine + Succinate (R01288, EC 2.5.1.48). Catalysed by cystathionine gamma-synthase: metB.
* L-Cysteine <=> Pyruvate. L-Cysteine + H2O <=> Hydrogen sulfide + Pyruvate + Ammonia (R00782, EC 4.4.1.13). Catalysed by cysteine-S-conjugate beta-lyase: patB.
* Mercaptopyruvate => 3-Mercaptolactate. 3-Mercaptolactate + NAD+ <=> Mercaptopyruvate + NADH + H+ (R03104, EC 1.1.1.27). Catalysed by L-lactate dehydrogenase: ldh (T15_0867).
* L-Cystine => Thiocysteine. L-Cystine + H2O <=> Pyruvate + Ammonia + Thiocysteine (R02408, EC 4.4.1.13). Catalysed by cysteine-S-conjugate beta-lyase: patB.
* L-Serine => Dehydroalanine. L-Serine <=> Dehydroalanine + H2O (R00590, EC 4.3.1.17). Catalysed by L-serine dehydratase: sdaA (T15_2220), T15_2221.
* O-Phospho-L-serine <=> 3-Phosphonooxypyruvate. O-Phospho-L-serine + 2-Oxoglutarate <=> 3-Phosphonooxypyruvate + L-Glutamate (R04173, EC 2.6.1.52). Catalysed by phosphoserine aminotransferase: serC (T15_1320).
* 3-Phosphonooxypyruvate <=> 3-Phospho-D-glycerate. 3-Phospho-D-glycerate + NAD+ <=> 3-Phosphonooxypyruvate + NADH + H+ (R01513, EC 1.1.1.95). Catalysed by D-3-phosphoglycerate dehydrogenase / 2-oxoglutarate reductase: serA (T15_1318).
* O-Phospho-L-serine => L-Cysteine. O-Phospho-L-serine + Hydrogen sulfide <=> L-Cysteine + Orthophosphate (R07274, EC 2.5.1.47). Catalysed by cysteine synthase: cysK.
* L-Methionine S-oxide => L-Methionine. L-Methionine + Thioredoxin disulfide + H2O <=> L-Methionine S-oxide + Thioredoxin (R02025, EC 1.8.4.14). Catalysed by L-methionine (R)-S-oxide reductase: T15_1643.

The pathway described above: Cysteine and methionine metabolism - Streptococcus suis T15
KEGG pathway ssui00270
Class: Metabolism > Amino acid metabolism

[Modules complete in this genome]
* Cysteine biosynthesis, serine => cysteine (M00021)
* Methionine biosynthesis, aspartate => homoserine => methionine (M00017)
